1D-myo-inositol hexakisphosphate biosynthesis IV (Dictyostelium) in Ectocarpus
Subsystem of phaeogem Ectocarpus sp2 MALE, a genome-scale metabolic model of Ectocarpus. It holds 4 reactions and 8 genes.

reaction | equation | compartment | EC | gene rule | PMID
MYO-INOSITOL-1-PHOSPHATE-SYNTHASE-RXN: 1D-myo-inositol-3-phosphate lyase (isomerizing) | D-glucopyranose 6-phosphate => 1D-myo-inositol 3-monophosphate | cytosol | - | (Ecto_sp2_M_contig3877_9718_1) or (Ecto_sp2_M_contig2468_6861_1) | -
RXN-10984 | D-myo-inositol (3,4,6)-trisphosphate + ATP => H+ + D-myo-inositol (1,3,4,6)-tetrakisphosphate + ADP | cytosol | - | (Ecto_sp2_M_contig13613_2569_1) or (Ecto_sp2_M_contig11165_919_1) or (Ecto_sp2_M_contig13195_2292_1) | -
2.7.1.140-RXN: ATP:1D-myo-inositol-1,3,4,6-tetrakisphosphate 5-phosphotransferase | D-myo-inositol (1,3,4,6)-tetrakisphosphate + ATP => H+ + D-myo-inositol 1,3,4,5,6-pentakisphosphate + ADP | cytosol | - | Ecto_sp2_M_contig12962_2165_1 | -
RXN-7163: ATP:1D-myo-inositol 1,3,4,5,6-pentakisphosphate 2-phosphotransferase | ATP + D-myo-inositol 1,3,4,5,6-pentakisphosphate => ADP + phytate + H+ | cytosol | - | (Ecto_sp2_M_contig103_249_1) or (Ecto_sp2_M_contig481_11104_1) | -

Genes: Ecto_sp2_M_contig12962_2165_1, Ecto_sp2_M_contig3877_9718_1, Ecto_sp2_M_contig2468_6861_1, Ecto_sp2_M_contig13613_2569_1, Ecto_sp2_M_contig11165_919_1, Ecto_sp2_M_contig13195_2292_1, Ecto_sp2_M_contig103_249_1, Ecto_sp2_M_contig481_11104_1